Metabolic pathways - Salmonella enterica subsp. enterica serovar Tennessee (part 9 of 10)
KEGG pathway senc01100
Organism: Salmonella enterica subsp. enterica serovar Tennessee (Prokaryotes > Bacteria > Enterobacteria > Salmonella)
Genes are placed on KEGG's reference pathway by orthology. The organism may not use every step.

[Further reactions]
dTTP <=> dTMP. dTTP + H2O <=> dTMP + Diphosphate (R11323, EC 3.6.1.9, 3.6.1.-). Catalysed by nucleoside triphosphate diphosphatase: mazG; nucleoside triphosphate pyrophosphatase: SEET0819_00460.
dTMP <=> Thymine. dTMP + H2O <=> Thymine + 2-Deoxy-D-ribose 1-phosphate (R12956, EC 3.2.2.10). Catalysed by pyrimidine/purine-5'-nucleotide nucleosidase: SEET0819_21710.
Thymidine <=> dTMP. dTMP + H2O <=> Thymidine + Orthophosphate (R01569, EC 3.1.3.5, 3.1.3.89, 3.1.3.-). Catalysed by 5'-nucleotidase: SEET0819_10375; 5'/3'-nucleotidase: surE; 5'-deoxynucleotidase: SEET0819_18750; pyrimidine 5'-nucleotidase: SEET0819_06705; 5'-nucleotidase / UDP-sugar diphosphatase: ushA.
7,8-Diaminononanoate <=> 8-Amino-7-(carboxyamino)nonanoate. 7,8-Diaminononanoate + CO2 <=> 8-Amino-7-(carboxyamino)nonanoate (R12933, EC 6.3.3.3). Catalysed by dethiobiotin synthetase: bioD, SEET0819_14110.
3-Hydroxypimeloyl-CoA <=> 3-Oxopimeloyl-CoA. 3-Hydroxypimeloyl-CoA + NAD+ <=> 3-Oxopimeloyl-CoA + NADH + H+ (R05305, EC 1.1.1.35). Catalysed by 3-hydroxyacyl-CoA dehydrogenase / enoyl-CoA hydratase / 3-hydroxybutyryl-CoA epimerase: fadJ; 3-hydroxyacyl-CoA dehydrogenase / enoyl-CoA hydratase / 3-hydroxybutyryl-CoA epimerase / enoyl-CoA isomerase: fadB.
3-Oxopimeloyl-CoA <=> Glutaryl-CoA. 3-Oxopimeloyl-CoA + CoA <=> Glutaryl-CoA + Acetyl-CoA (R05586, EC 2.3.1.16). Catalysed by acetyl-CoA acyltransferase: fadA, fadI.
Biotin <=> Biotinyl-5'-AMP. ATP + Biotin <=> Diphosphate + Biotinyl-5'-AMP (R01074, EC 6.3.4.15). Catalysed by BirA family transcriptional regulator, biotin operon repressor / biotin---[acetyl-CoA-carboxylase] ligase: SEET0819_04500.
Biotinyl-5'-AMP <=> Holo-[carboxylase]. Biotinyl-5'-AMP + Apo-[carboxylase] <=> AMP + Holo-[carboxylase] (R05145, EC 6.3.4.15). Catalysed by BirA family transcriptional regulator, biotin operon repressor / biotin---[acetyl-CoA-carboxylase] ligase: SEET0819_04500.
Allantoate <=> (S)-Ureidoglycine. Allantoate + H2O <=> (S)-Ureidoglycine + Ammonia + CO2 (R02423, EC 3.5.3.9). Catalysed by allantoate deiminase: SEET0819_09590.
(S)-Ureidoglycine <=> (S)-Ureidoglycolate. (S)-Ureidoglycine + H2O <=> (S)-Ureidoglycolate + Ammonia (R05554, EC 3.5.3.26). Catalysed by (S)-ureidoglycine aminohydrolase: SEET0819_09585.
(S)-Ureidoglycolate <=> Urea. (S)-Ureidoglycolate <=> Glyoxylate + Urea (R00776, EC 4.3.2.3). Catalysed by ureidoglycolate lyase: SEET0819_09535.
HCO3- <=> CO2. HCO3- + H+ <=> CO2 + H2O (R10092, EC 4.2.1.1). Catalysed by carbonic anhydrase: SEET0819_07750.
(S)-Ureidoglycolate <=> Oxalureate. (S)-Ureidoglycolate + NAD+ <=> Oxalureate + NADH + H+ (R02935, EC 1.1.1.350). Catalysed by ureidoglycolate dehydrogenase (NAD+): SEET0819_09595.
(S)-Ureidoglycolate <=> Oxalureate. (S)-Ureidoglycolate + NADP+ <=> Oxalureate + NADPH + H+ (R02936, EC 1.1.1.154). Catalysed by ureidoglycolate dehydrogenase (NAD+): SEET0819_09595.
Starch <=> Dextrin. Starch <=> Dextrin + Maltose (R02112, EC 3.2.1.1). Catalysed by alpha-amylase: malS (SEET0819_02080), SEET0819_16825.
Maltodextrin <=> Maltose. Maltodextrin + H2O <=> Maltose (R11262, EC 3.2.1.1). Catalysed by alpha-amylase: malS, SEET0819_16825.
Maltose <=> D-Glucose. Maltose + H2O <=> 2 D-Glucose (R00028, EC 3.2.1.20). Catalysed by alpha-glucosidase: SEET0819_08970.
Maltose <=> D-Glucose. Amylose + n D-Glucose <=> n Maltose (R05196, EC 2.4.1.25). Catalysed by 4-alpha-glucanotransferase: malQ.
Tetrahydrobiopterin <=> 7,8-Dihydrobiopterin. Tetrahydrobiopterin + NADP+ <=> 7,8-Dihydrobiopterin + NADPH + H+ (R11765, EC 1.5.1.3). Catalysed by dihydrofolate reductase: folA.
O-Acetyl-L-serine <=> S-Sulfo-L-cysteine. O-Acetyl-L-serine + Thiosulfate <=> S-Sulfo-L-cysteine + Acetate (R03132, EC 2.5.1.144). Catalysed by S-sulfo-L-cysteine synthase (O-acetyl-L-serine-dependent): cysM (SEET0819_19655).
Naringenin <=> Naringenin 7-O-beta-D-glucoside. Naringenin 7-O-beta-D-glucoside + H2O <=> Naringenin + beta-D-Glucose (R13081, EC 3.2.1.21). Catalysed by beta-glucosidase: SEET0819_18005.
N-Acetylneuraminate <=> N-Acetyl-D-mannosamine. N-Acetylneuraminate <=> N-Acetyl-D-mannosamine + Pyruvate (R01811, EC 4.1.3.3). Catalysed by N-acetylneuraminate lyase: SEET0819_00305.
(S)-4-Hydroxymandelonitrile <=> Dhurrin. Dhurrin + H2O <=> (S)-4-Hydroxymandelonitrile + beta-D-Glucose (R10035, EC 3.2.1.21). Catalysed by beta-glucosidase: SEET0819_18005.
N-Acylsphingosine <=> Glucosylceramide. Glucosylceramide + H2O <=> D-Glucose + N-Acylsphingosine (R01498, EC 3.2.1.45). Catalysed by glucosylceramidase: SEET0819_06005.
Galactosylceramide <=> Sulfatide. Sulfatide + H2O <=> Galactosylceramide + Sulfate (R04856, EC 3.1.6.1). Catalysed by arylsulfatase: SEET0819_07070.
Reduced FMN <=> Prenylated FMNH2. Dimethylallyl phosphate + Reduced FMN <=> Prenylated FMNH2 + Orthophosphate (R11225, EC 2.5.1.129). Catalysed by flavin prenyltransferase: SEET0819_18875, SEET0819_21440.
2-Hydroxyhepta-2,4-dienedioate <=> 2,4-Dihydroxyhept-2-enedioate. 2-Hydroxyhepta-2,4-dienedioate + H2O <=> 2,4-Dihydroxyhept-2-enedioate (R06897, EC 4.2.1.-). Catalysed by 2-oxo-hept-3-ene-1,7-dioate hydratase: SEET0819_12185.
2-Oxohept-3-enedioate <=> 2,4-Dihydroxyhept-2-enedioate. 2-Oxohept-3-enedioate + H2O <=> 2,4-Dihydroxyhept-2-enedioate (R04132, EC 4.2.1.-). Catalysed by 2-oxo-hept-3-ene-1,7-dioate hydratase: SEET0819_12185.
L-Ribulose 5-phosphate <=> L-Ribulose. ATP + L-Ribulose <=> ADP + L-Ribulose 5-phosphate (R02439, EC 2.7.1.16). Catalysed by L-ribulokinase: SEET0819_07395.
S-(Hydroxymethyl)glutathione <=> S-Formylglutathione. S-(Hydroxymethyl)glutathione + NAD+ <=> S-Formylglutathione + NADH + H+ (R06983, EC 1.1.1.284). Catalysed by S-(hydroxymethyl)glutathione dehydrogenase / alcohol dehydrogenase: SEET0819_14830.
S-Formylglutathione <=> Formate. S-Formylglutathione + H2O <=> Formate + Glutathione (R00527, EC 3.1.2.12). Catalysed by S-formylglutathione hydrolase: SEET0819_18145.
Trimethylamine <=> Trimethylamine N-oxide. Trimethylamine + 2 Ferricytochrome c + H2O <=> Trimethylamine N-oxide + 2 Ferrocytochrome c + 2 H+ (R02560, EC 1.7.2.3). Catalysed by trimethylamine-N-oxide reductase (cytochrome c): SEET0819_02950.
Molybdoenzyme molybdenum cofactor <=> Guanylyl molybdenum cofactor. Molybdoenzyme molybdenum cofactor + GTP <=> Guanylyl molybdenum cofactor + Diphosphate (R11581, EC 2.7.7.77). Catalysed by molybdenum cofactor guanylyltransferase: mobA (SEET0819_03805).
5-Oxoproline <=> L-Glutamate. ATP + 5-Oxoproline + 2 H2O <=> ADP + Orthophosphate + L-Glutamate (R00251, EC 3.5.2.9). Catalysed by 5-oxoprolinase (ATP-hydrolysing) subunit A: SEET0819_10550; 5-oxoprolinase (ATP-hydrolysing) subunit B: SEET0819_10540; 5-oxoprolinase (ATP-hydrolysing) subunit C: SEET0819_10545.
Propanoate <=> Propanoyl-CoA. ATP + Propanoate + CoA <=> AMP + Diphosphate + Propanoyl-CoA (R00925, EC 6.2.1.1, 6.2.1.17). Catalysed by acetyl-CoA synthetase: SEET0819_05195; propionyl-CoA synthetase: prpE (SEET0819_08810).
Propanoate <=> Propanoyl phosphate. ATP + Propanoate <=> ADP + Propanoyl phosphate (R01353, EC 2.7.2.1, 2.7.2.15). Catalysed by acetate kinase: SEET0819_18775; propionate kinase: SEET0819_23220; propionate kinase: SEET0819_17430.
D-Tagatose 6-phosphate <=> D-Tagatose 1,6-bisphosphate. D-Tagatose 6-phosphate + ATP <=> D-Tagatose 1,6-bisphosphate + ADP (R03236, EC 2.7.1.11). Catalysed by 6-phosphofructokinase 1: SEET0819_04155; 6-phosphofructokinase 2: SEET0819_13280.
D-Tagatose 1,6-bisphosphate <=> D-Glyceraldehyde 3-phosphate. D-Tagatose 1,6-bisphosphate <=> Glycerone phosphate + D-Glyceraldehyde 3-phosphate (R01069, EC 4.1.2.40). Catalysed by tagatose 1,6-diphosphate aldolase GatY/KbaY: kbaY (SEET0819_23260); D-tagatose-1,6-bisphosphate aldolase subunit GatZ/KbaZ: SEET0819_23265.
D-Tagatose 6-phosphate <=> D-Tagatose 1,6-bisphosphate. CTP + D-Tagatose 6-phosphate <=> CDP + D-Tagatose 1,6-bisphosphate (R03237, EC 2.7.1.11). Catalysed by 6-phosphofructokinase 1: SEET0819_04155; 6-phosphofructokinase 2: SEET0819_13280.
D-Tagatose 6-phosphate <=> D-Tagatose 1,6-bisphosphate. UTP + D-Tagatose 6-phosphate <=> UDP + D-Tagatose 1,6-bisphosphate (R03238, EC 2.7.1.11). Catalysed by 6-phosphofructokinase 1: SEET0819_04155; 6-phosphofructokinase 2: SEET0819_13280.
D-Tagatose 6-phosphate <=> D-Tagatose 1,6-bisphosphate. ITP + D-Tagatose 6-phosphate <=> IDP + D-Tagatose 1,6-bisphosphate (R03239, EC 2.7.1.11). Catalysed by 6-phosphofructokinase 1: SEET0819_04155; 6-phosphofructokinase 2: SEET0819_13280.
myo-Inositol 4-phosphate <=> myo-Inositol. myo-Inositol 4-phosphate + H2O <=> myo-Inositol + Orthophosphate (R01186, EC 3.1.3.25). Catalysed by myo-inositol-1(or 4)-monophosphatase: SEET0819_20185.
Glycerone <=> Glycerol. Glycerol + NAD+ <=> Glycerone + NADH + H+ (R01034, EC 1.1.1.6). Catalysed by glycerol dehydrogenase: gldA (SEET0819_01235), gldA (SEET0819_04390).
4-Aminobutyraldehyde <=> 4-Aminobutanoate. 4-Aminobutyraldehyde + NAD+ + H2O <=> 4-Aminobutanoate + NADH + H+ (R02549, EC 1.2.1.19). Catalysed by aminobutyraldehyde dehydrogenase: SEET0819_14685.
Putrescine <=> N-Acetylputrescine. Acetyl-CoA + Putrescine <=> CoA + N-Acetylputrescine (R01154, EC 2.3.1.57). Catalysed by diamine N-acetyltransferase: SEET0819_14175.
Putrescine <=> 4-Aminobutyraldehyde. Putrescine + 2-Oxoglutarate <=> 4-Aminobutyraldehyde + L-Glutamate (R01155, EC 2.6.1.82). Catalysed by putrescine aminotransferase: SEET0819_23100.
3,4-Dihydroxymandelaldehyde <=> 3,4-Dihydroxyphenylethyleneglycol. 3,4-Dihydroxyphenylethyleneglycol + NAD+ <=> 3,4-Dihydroxymandelaldehyde + NADH + H+ (R04880, EC 1.1.1.1). Catalysed by alcohol dehydrogenase: SEET0819_04060; S-(hydroxymethyl)glutathione dehydrogenase / alcohol dehydrogenase: SEET0819_14830; acetaldehyde dehydrogenase / alcohol dehydrogenase: SEET0819_11060, SEET0819_15485; alcohol dehydrogenase, propanol-preferring: adhP.
Creatinine <=> N-Methylhydantoin. Creatinine + H2O <=> N-Methylhydantoin + Ammonia (R02922, EC 3.5.4.21). Catalysed by cytosine/creatinine deaminase: SEET0819_00280.
L-Glutamate 5-semialdehyde <=> L-Glutamate. L-Glutamate 5-semialdehyde + NAD+ + H2O <=> L-Glutamate + NADH + H+ (R00245, EC 1.2.1.88). Catalysed by RHH-type transcriptional regulator, proline utilization regulon repressor / proline dehydrogenase / delta 1-pyrroline-5-carboxylate dehydrogenase: putA.
3'-Phosphoadenylyl sulfate <=> Adenylyl sulfate. 3'-Phosphoadenylyl sulfate + H2O <=> Adenylyl sulfate + Orthophosphate (R00508, EC 3.1.3.7). Catalysed by 3'(2'), 5'-bisphosphate nucleotidase: SEET0819_05890.
Galactitol <=> Galactitol 1-phosphate. Galactitol + Protein N(pi)-phospho-L-histidine <=> Galactitol 1-phosphate + Protein histidine (R05570, EC 2.7.1.200). Catalysed by galactitol PTS system EIIA component: SEET0819_02740, SEET0819_14775, SEET0819_23270; galactitol PTS system EIIB component: SEET0819_02735, SEET0819_14760, SEET0819_23275; galactitol PTS system EIIC component: gatC (SEET0819_02730), SEET0819_14765, SEET0819_23280.
Galactitol 1-phosphate <=> D-Tagatose 6-phosphate. Galactitol 1-phosphate + NAD+ <=> D-Tagatose 6-phosphate + NADH + H+ (R05571, EC 1.1.1.251). Catalysed by galactitol-1-phosphate 5-dehydrogenase: SEET0819_23285.
D-Galactose <=> D-Tagatose (R13545, EC 5.3.1.4). Catalysed by L-arabinose isomerase: SEET0819_07390.
Raffinose <=> Sucrose. Raffinose + H2O <=> D-Galactose + Sucrose (R01103, EC 3.2.1.22). Catalysed by alpha-galactosidase: SEET0819_05315.
Melibiose <=> D-Glucose. Melibiose + H2O <=> D-Galactose + D-Glucose (R01101, EC 3.2.1.22). Catalysed by alpha-galactosidase: SEET0819_05315.
D-Gal alpha 1->6D-Gal alpha 1->6D-Glucose <=> D-Galactose. D-Gal alpha 1->6D-Gal alpha 1->6D-Glucose + H2O <=> D-Galactose + Melibiose (R05549, EC 3.2.1.22). Catalysed by alpha-galactosidase: SEET0819_05315.
Raffinose <=> Stachyose. Stachyose + H2O <=> Raffinose + D-Galactose (R03634, EC 3.2.1.22). Catalysed by alpha-galactosidase: SEET0819_05315.
sn-Glycerol 3-phosphate <=> Glycerone phosphate. sn-Glycerol 3-phosphate + NAD+ <=> Glycerone phosphate + NADH + H+ (R00842, EC 1.1.1.94). Catalysed by glycerol-3-phosphate dehydrogenase (NAD(P)+): SEET0819_02260.
sn-Glycerol 3-phosphate <=> Glycerone phosphate. sn-Glycerol 3-phosphate + NADP+ <=> Glycerone phosphate + NADPH + H+ (R00844, EC 1.1.1.94). Catalysed by glycerol-3-phosphate dehydrogenase (NAD(P)+): SEET0819_02260.
sn-Glycerol 3-phosphate <=> Glycerol. ATP + Glycerol <=> ADP + sn-Glycerol 3-phosphate (R00847, EC 2.7.1.30). Catalysed by glycerol kinase: glpK (SEET0819_04275).
sn-Glycerol 3-phosphate <=> Glycerone phosphate. sn-Glycerol 3-phosphate + FAD <=> Glycerone phosphate + FADH2 (R00848, EC 1.1.5.3). Catalysed by glycerol-3-phosphate dehydrogenase: glpD (SEET0819_01220), glpA (SEET0819_18510); glycerol-3-phosphate dehydrogenase subunit B: SEET0819_18515; glycerol-3-phosphate dehydrogenase subunit C: glpC (SEET0819_18520).
sn-Glycerol 3-phosphate <=> 1-Acyl-sn-glycerol 3-phosphate. Acyl phosphate + sn-Glycerol 3-phosphate <=> 1-Acyl-sn-glycerol 3-phosphate + Orthophosphate (R12241, EC 2.3.1.275). Catalysed by acyl phosphate:glycerol-3-phosphate acyltransferase: SEET0819_23045.
1-Organyl-2-lyso-sn-glycero-3-phosphocholine <=> 1-Radyl-2-acyl-sn-glycero-3-phosphocholine. 1-Radyl-2-acyl-sn-glycero-3-phosphocholine + H2O <=> 1-Organyl-2-lyso-sn-glycero-3-phosphocholine + Carboxylate (R07387, EC 3.1.1.4). Catalysed by phospholipase A1/A2: SEET0819_03620.
1,2-Diacyl-sn-glycerol <=> Phosphatidate. ATP + 1,2-Diacyl-sn-glycerol <=> ADP + Phosphatidate (R02240, EC 2.7.1.107). Catalysed by diacylglycerol kinase (ATP): SEET0819_04995.
N-Acetyl-D-glucosamine 6-phosphate <=> D-Glucosamine 6-phosphate. N-Acetyl-D-glucosamine 6-phosphate + H2O <=> D-Glucosamine 6-phosphate + Acetate (R02059, EC 3.5.1.25). Catalysed by N-acetylglucosamine-6-phosphate deacetylase: nagA (SEET0819_10385).
N-Acetyl-D-glucosamine 6-phosphate <=> N-Acetyl-D-mannosamine 6-phosphate (R02087, EC 5.1.3.9). Catalysed by N-acylglucosamine-6-phosphate 2-epimerase: SEET0819_00295.
N-Acetyl-D-glucosamine 6-phosphate <=> N-Acetylmuramic acid 6-phosphate. (R)-Lactate + N-Acetyl-D-glucosamine 6-phosphate <=> N-Acetylmuramic acid 6-phosphate + H2O (R08555, EC 4.2.1.126). Catalysed by N-acetylmuramic acid 6-phosphate etherase: murQ (SEET0819_20305).
Ethylene glycol <=> Glycolaldehyde. Ethylene glycol + NAD+ <=> Glycolaldehyde + NADH + H+ (R01781, EC 1.1.1.77). Catalysed by lactaldehyde reductase: SEET0819_21730.
Lactosylceramide <=> Globotriaosylceramide. H2O + Globotriaosylceramide <=> D-Galactose + Lactosylceramide (R05961, EC 3.2.1.22). Catalysed by alpha-galactosidase: SEET0819_05315.
5-Dehydro-4-deoxy-D-glucuronate <=> (4S)-4,6-Dihydroxy-2,5-dioxohexanoate (R04383, EC 5.3.1.17). Catalysed by 4-deoxy-L-threo-5-hexosulose-uronate ketol-isomerase: SEET0819_21960.
Ethanolamine <=> Acetaldehyde. Ethanolamine <=> Acetaldehyde + Ammonia (R00749, EC 4.3.1.7). Catalysed by ethanolamine ammonia-lyase large subunit: SEET0819_19745; ethanolamine ammonia-lyase small subunit: SEET0819_19740; ethanolamine utilization protein EutA: eutA (SEET0819_19750).
CDP-diacylglycerol <=> Phosphatidylglycerophosphate. CDP-diacylglycerol + sn-Glycerol 3-phosphate <=> CMP + Phosphatidylglycerophosphate (R01801, EC 2.7.8.5). Catalysed by CDP-diacylglycerol---glycerol-3-phosphate 3-phosphatidyltransferase: SEET0819_16735.
Phosphatidylglycerophosphate <=> Phosphatidylglycerol. Phosphatidylglycerophosphate + H2O <=> Phosphatidylglycerol + Orthophosphate (R02029, EC 3.1.3.27). Catalysed by phosphatidylglycerophosphatase A: SEET0819_09055; phosphatidylglycerophosphatase B: SEET0819_15285.
Cardiolipin <=> Phosphatidylglycerol. 2 Phosphatidylglycerol <=> Cardiolipin + Glycerol (R07390, EC 2.7.8.-). Catalysed by cardiolipin synthase A/B: SEET0819_10995, cls (SEET0819_15440).
Cardiolipin <=> Phosphatidylglycerol. Phosphatidylglycerol + Phosphatidylethanolamine <=> Cardiolipin + Ethanolamine (R11062, EC 2.7.8.-). Catalysed by cardiolipin synthase C: SEET0819_12385.
D-Glucose 6-phosphate <=> D-Glucose. ATP + D-Glucose <=> ADP + D-Glucose 6-phosphate (R00299, EC 2.7.1.2). Catalysed by glucokinase: glk.
D-Glucose 6-phosphate <=> D-Fructose 6-phosphate (R00771, EC 5.3.1.9). Catalysed by glucose-6-phosphate isomerase: pgi.
D-Ornithine <=> Putrescine. D-Ornithine <=> Putrescine + CO2 (R12304, EC 4.1.1.116). Catalysed by D-ornithine/D-lysine decarboxylase: SEET0819_18895.
Glutathione <=> Cys-Gly. Glutathione + H2O <=> Cys-Gly + L-Glutamate (R00494, EC 3.4.19.13). Catalysed by gamma-glutamyltranspeptidase / glutathione hydrolase: ggt (SEET0819_01345).
Cys-Gly <=> Glycine + L-Cysteine. Cys-Gly + H2O <=> L-Cysteine + Glycine (R00899, EC 3.4.11.1, 3.4.11.2, 3.4.11.23, 3.4.13.-). Catalysed by leucyl aminopeptidase: SEET0819_06255; aminopeptidase N: pepN (SEET0819_11940); dipeptidase D: SEET0819_08595; PepB aminopeptidase: SEET0819_20135.
Glutathione <=> (5-L-Glutamyl)-L-amino acid. Glutathione + L-Amino acid <=> Cys-Gly + (5-L-Glutamyl)-L-amino acid (R01262, EC 2.3.2.2). Catalysed by gamma-glutamyltranspeptidase / glutathione hydrolase: ggt.
Glutathione <=> R-S-Glutathione. RX + Glutathione <=> Halide + R-S-Glutathione (R03522, EC 2.5.1.18). Catalysed by glutathione S-transferase: SEET0819_05150, SEET0819_11245, SEET0819_13915, SEET0819_18835.
R-S-Glutathione <=> R-S-Cysteinylglycine. R-S-Glutathione + H2O <=> R-S-Cysteinylglycine + L-Glutamate (R03916, EC 2.3.2.2). Catalysed by gamma-glutamyltranspeptidase / glutathione hydrolase: ggt.
R-S-Cysteinylglycine <=> S-Substituted L-cysteine. R-S-Cysteinylglycine + H2O <=> S-Substituted L-cysteine + Glycine (R04951, EC 3.4.11.1, 3.4.11.2, 3.4.11.23, 3.4.13.-). Catalysed by leucyl aminopeptidase: SEET0819_06255; aminopeptidase N: pepN; dipeptidase D: SEET0819_08595; PepB aminopeptidase: SEET0819_20135.
Glutathione disulfide <=> Glutathione. 2 Glutathione + NADP+ <=> Glutathione disulfide + NADPH + H+ (R00115, EC 1.8.1.7). Catalysed by glutathione reductase (NADPH): SEET0819_01705.
Glutathione disulfide <=> Glutathione. Hydrogen peroxide + 2 Glutathione <=> Glutathione disulfide + 2 H2O (R00274, EC 1.11.1.9). Catalysed by glutathione peroxidase: btuE (SEET0819_13345).
Tetrathionate <=> Thiosulfate. Tetrathionate + 2 e- <=> 2 Thiosulfate (R10150). Catalysed by tetrathionate reductase subunit A: SEET0819_13565; tetrathionate reductase subunit B: SEET0819_13575; tetrathionate reductase subunit C: SEET0819_13570.
L-Fucose <=> L-Fuculose (R03163, EC 5.3.1.25, 5.3.1.3). Catalysed by L-fucose/D-arabinose isomerase: fucI (SEET0819_21745).
L-Fuculose <=> L-Fuculose 1-phosphate. ATP + L-Fuculose <=> ADP + L-Fuculose 1-phosphate (R03241, EC 2.7.1.51). Catalysed by L-fuculokinase: SEET0819_21750.
L-Fuculose 1-phosphate <=> Glycerone phosphate. L-Fuculose 1-phosphate <=> Glycerone phosphate + (S)-Lactaldehyde (R02262, EC 4.1.2.17). Catalysed by L-fuculose-phosphate aldolase: SEET0819_21735.
Peptide <=> L-Proline. Peptide + H2O <=> L-Proline + Peptide (R00135, EC 3.4.11.5). Catalysed by proline iminopeptidase: SEET0819_13550.
Pyridoxal <=> Pyridoxal phosphate. Pyridoxal phosphate + H2O <=> Pyridoxal + Orthophosphate (R00173, EC 3.1.3.74). Catalysed by pyridoxal phosphatase: SEET0819_10860; sugar-phosphatase / pyridoxal phosphatase: SEET0819_03645.
(R,R)-Tartaric acid <=> Oxaloacetate. (R,R)-Tartaric acid <=> Oxaloacetate + H2O (R00339, EC 4.2.1.32). Catalysed by L(+)-tartrate dehydratase alpha subunit: SEET0819_00380; L(+)-tartrate dehydratase beta subunit: SEET0819_00375.
4-Hydroxy-2-oxoglutarate <=> Glyoxylate. 4-Hydroxy-2-oxoglutarate <=> Pyruvate + Glyoxylate (R00470, EC 4.1.3.42). Catalysed by 2-dehydro-3-deoxyphosphogluconate aldolase / (4S)-4-hydroxy-2-oxoglutarate aldolase: SEET0819_16130.
L-Asparagine <=> L-Aspartate. ATP + L-Aspartate + Ammonia <=> AMP + Diphosphate + L-Asparagine (R00483, EC 6.3.1.1). Catalysed by aspartate--ammonia ligase: SEET0819_03245.
L-Asparagine <=> L-Aspartate. L-Asparagine + H2O <=> L-Aspartate + Ammonia (R00485, EC 3.5.1.1). Catalysed by L-asparaginase: ansA (SEET0819_13120), ansB (SEET0819_22510); L-asparaginase / beta-aspartyl-peptidase: SEET0819_11205.
L-Asparagine <=> L-Aspartate. ATP + L-Aspartate + L-Glutamine + H2O <=> AMP + Diphosphate + L-Asparagine + L-Glutamate (R00578, EC 6.3.5.4). Catalysed by asparagine synthase (glutamine-hydrolysing): asnB (SEET0819_10370).
ITP <=> IDP. ITP + H2O <=> IDP + Orthophosphate (R00719, EC 3.6.1.73). Catalysed by inosine/xanthosine triphosphatase: yjjX (SEET0819_06830).
ITP <=> IMP. ITP + H2O <=> IMP + Diphosphate (R00720, EC 3.6.1.66). Catalysed by XTP/dITP diphosphohydrolase: SEET0819_22495; nucleoside triphosphate diphosphatase: mazG.
ITP <=> IDP. ATP + IDP <=> ADP + ITP (R00722, EC 2.7.4.6). Catalysed by nucleoside-diphosphate kinase: SEET0819_20080.
Ethanol <=> Acetaldehyde. Ethanol + NADP+ <=> Acetaldehyde + NADPH + H+ (R00746, EC 1.1.1.2). Catalysed by alcohol/geraniol dehydrogenase (NADP+): SEET0819_06295.
Ethanol <=> Acetaldehyde. Ethanol + NAD+ <=> Acetaldehyde + NADH + H+ (R00754, EC 1.1.1.1). Catalysed by alcohol dehydrogenase: SEET0819_04060; S-(hydroxymethyl)glutathione dehydrogenase / alcohol dehydrogenase: SEET0819_14830; alcohol dehydrogenase: SEET0819_19760; acetaldehyde dehydrogenase / alcohol dehydrogenase: SEET0819_11060, SEET0819_15485; alcohol dehydrogenase, propanol-preferring: adhP.
D-Ribose <=> D-Ribose 5-phosphate. ATP + D-Ribose <=> ADP + D-Ribose 5-phosphate (R01051, EC 2.7.1.15). Catalysed by ribokinase: SEET0819_03285.
ADP-ribose <=> D-Ribose 5-phosphate. ADP-ribose + H2O <=> AMP + D-Ribose 5-phosphate (R01054, EC 3.6.1.13, 3.6.1.-). Catalysed by ADP-ribose diphosphatase: nudF (SEET0819_22935); ADP compounds hydrolase: nudE (SEET0819_01065).
Butanal <=> Butanoyl-CoA. Butanal + CoA + NAD+ <=> Butanoyl-CoA + NADH + H+ (R01172, EC 1.2.1.10). Catalysed by acetaldehyde dehydrogenase / alcohol dehydrogenase: SEET0819_11060, SEET0819_15485.
2-Oxosuccinamate <=> Oxaloacetate. 2-Oxosuccinamate + H2O <=> Oxaloacetate + Ammonia (R00348, EC 3.5.1.3). Catalysed by omega-amidase: SEET0819_08555.
Acyl-[acyl-carrier protein] <=> trans-2,3-Dehydroacyl-[acyl-carrier protein]. Acyl-[acyl-carrier protein] + NADP+ <=> trans-2,3-Dehydroacyl-[acyl-carrier protein] + NADPH + H+ (R01404, EC 1.3.1.10). Catalysed by enoyl-[acyl-carrier protein] reductase I: SEET0819_15230.
5-Methylcytosine <=> Thymine. 5-Methylcytosine + H2O <=> Thymine + Ammonia (R01411, EC 3.5.4.1). Catalysed by cytosine/creatinine deaminase: SEET0819_00280.
2-Dehydro-3-deoxy-D-xylonate <=> Pyruvate. 2-Dehydro-3-deoxy-D-xylonate <=> Pyruvate + Glycolaldehyde (R01782, EC 4.1.2.28). Catalysed by 2-dehydro-3-deoxy-D-pentonate aldolase: SEET0819_01250.
D-Xylose <=> D-Xylulose (R01432, EC 5.3.1.5). Catalysed by xylose isomerase: SEET0819_02060.
Cob(I)alamin <=> Cobamide coenzyme. ATP + Cob(I)alamin <=> Triphosphate + Cobamide coenzyme (R01492, EC 2.5.1.154, 2.5.1.17). Catalysed by ethanolamine utilization cobalamin adenosyltransferase: SEET0819_19790; cob(I)alamin adenosyltransferase: SEET0819_15335.
Deoxycytidine <=> dCMP. dCMP + H2O <=> Deoxycytidine + Orthophosphate (R01664, EC 3.1.3.5, 3.1.3.89, 3.1.3.-). Catalysed by 5'-nucleotidase: SEET0819_10375; 5'/3'-nucleotidase: surE; 5'-deoxynucleotidase: SEET0819_18750; pyrimidine 5'-nucleotidase: SEET0819_06705; 5'-nucleotidase / UDP-sugar diphosphatase: ushA.
Butanoic acid <=> Butanoyl-CoA. Butanoyl-CoA + Acetate <=> Butanoic acid + Acetyl-CoA (R01179, EC 2.8.3.8). Catalysed by acetate CoA-transferase: SEET0819_13430.
Pyridoxal <=> Pyridoxamine. Pyridoxamine + H2O + Oxygen <=> Pyridoxal + Ammonia + Hydrogen peroxide (R01710, EC 1.4.3.5). Catalysed by pyridoxamine 5'-phosphate oxidase: SEET0819_13900.
Pyridoxal <=> Pyridoxine. Pyridoxine + Oxygen <=> Pyridoxal + Hydrogen peroxide (R01711, EC 1.4.3.5). Catalysed by pyridoxamine 5'-phosphate oxidase: SEET0819_13900.
(R)-S-Lactoylglutathione <=> (R)-Lactate. (R)-S-Lactoylglutathione + H2O <=> Glutathione + (R)-Lactate (R01736, EC 3.1.2.6). Catalysed by hydroxyacylglutathione hydrolase: SEET0819_08235, SEET0819_11900.
2-Keto-D-gluconic acid <=> D-Gluconic acid. D-Gluconic acid + NADP+ <=> 2-Keto-D-gluconic acid + NADPH + H+ (R01739, EC 1.1.1.215). Catalysed by glyoxylate/hydroxypyruvate/2-ketogluconate reductase: SEET0819_01960.
O-Acetyl-L-homoserine <=> L-Homoserine. Acetyl-CoA + L-Homoserine <=> CoA + O-Acetyl-L-homoserine (R01776, EC 2.3.1.31). Catalysed by homoserine O-succinyltransferase/O-acetyltransferase: SEET0819_04705.
Quinate <=> 3-Dehydroquinate. Quinate + NAD+ <=> 3-Dehydroquinate + NADH + H+ (R01872, EC 1.1.1.282). Catalysed by quinate/shikimate dehydrogenase: SEET0819_13440.
Glutathionylspermidine <=> Spermidine + Glutathione. ATP + Glutathione + Spermidine <=> ADP + Orthophosphate + Glutathionylspermidine (R01917, EC 6.3.1.8). Catalysed by glutathionylspermidine amidase/synthetase: SEET0819_22700.
Glutathionylspermidine <=> Spermidine + Glutathione. Glutathionylspermidine + H2O <=> Glutathione + Spermidine (R01918, EC 3.5.1.78). Catalysed by glutathionylspermidine amidase/synthetase: SEET0819_22700.
O-Acetyl-L-homoserine <=> L-Homocysteine. O-Acetyl-L-homoserine + Thiosulfate + Thioredoxin + H+ <=> L-Homocysteine + Sulfite + Thioredoxin disulfide + Acetate (R02026). Catalysed by cystathionine gamma-synthase: SEET0819_04345.
Mannitol <=> D-Mannitol 1-phosphate. D-Mannitol 1-phosphate + H2O <=> Mannitol + Orthophosphate (R02167, EC 3.1.3.22). Catalysed by mannitol-1-/sugar-/sorbitol-6-phosphatase: SEET0819_18760; mannitol-1-/sugar-/sorbitol-6-/2-deoxyglucose-6-phosphatase: SEET0819_13260.
D-Mannitol 1-phosphate <=> D-Fructose 6-phosphate. D-Mannitol 1-phosphate + NAD+ <=> D-Fructose 6-phosphate + NADH + H+ (R00758, EC 1.1.1.17). Catalysed by mannitol-1-phosphate 5-dehydrogenase: SEET0819_02190.
Propane-1,2-diol <=> (S)-Lactaldehyde. Propane-1,2-diol + NAD+ <=> (S)-Lactaldehyde + NADH + H+ (R02257, EC 1.1.1.77). Catalysed by lactaldehyde reductase: SEET0819_21730.
(S)-Lactaldehyde <=> Methylglyoxal. (S)-Lactaldehyde + NAD+ <=> Methylglyoxal + NADH + H+ (R10715, EC 1.1.1.6). Catalysed by glycerol dehydrogenase: gldA.
Arachidonate <=> Phosphatidylcholine. Phosphatidylcholine + H2O <=> 1-Acyl-sn-glycero-3-phosphocholine + Arachidonate (R01317, EC 3.1.1.4). Catalysed by phospholipase A1/A2: SEET0819_03620.
Nicotinamide-beta-riboside <=> Nicotinamide. Nicotinamide-beta-riboside + Orthophosphate <=> Nicotinamide + alpha-D-Ribose 1-phosphate (R02294, EC 2.4.2.1). Catalysed by purine-nucleoside phosphorylase: SEET0819_19560; purine-nucleoside phosphorylase: deoD.
Nicotinamide-beta-riboside <=> Nicotinamide D-ribonucleotide. Nicotinamide D-ribonucleotide + H2O <=> Nicotinamide-beta-riboside + Orthophosphate (R02323, EC 3.1.3.5). Catalysed by 5'-nucleotidase: SEET0819_10375; 5'/3'-nucleotidase: surE; 5'-nucleotidase / UDP-sugar diphosphatase: ushA.
Nicotinamide D-ribonucleotide <=> NAD+. NAD+ + H2O <=> AMP + Nicotinamide D-ribonucleotide (R00103, EC 3.6.1.22, 3.6.1.9). Catalysed by NAD+ diphosphatase: nudC; nucleoside triphosphate diphosphatase: mazG.
Nicotinamide D-ribonucleotide <=> NAD+. ATP + Nicotinamide D-ribonucleotide <=> Diphosphate + NAD+ (R00137, EC 2.7.7.1, 2.7.7.18). Catalysed by nicotinate-nucleotide adenylyltransferase: SEET0819_10195; HTH-type transcriptional regulator, transcriptional repressor of NAD biosynthesis genes: SEET0819_06810.
Nicotinamide D-ribonucleotide <=> Nicotinate D-ribonucleotide. Nicotinamide D-ribonucleotide + H2O <=> Nicotinate D-ribonucleotide + Ammonia (R02322, EC 3.5.1.42). Catalysed by nicotinamide-nucleotide amidase: SEET0819_20965.
